One subsystem of 1224745.3 (emmamglass/PATHGENN), a genome-scale metabolic model of Clostridioides difficile BJ08: 4 reactions and 4 genes.
The model file names no subsystems; reactions are grouped by the subsystem or pathway that their identifiers have in BiGG, VMH, KEGG or MetaCyc, so a group may be only a fragment of its pathway.
Gene identifiers with a prefix, such as cdc:CD196_2070, appear to be sequence matches in KEGG and can belong to other species.

- 3-Aminopropanal + H2O + NAD ⇌ NADH + 2 H+ + beta-Alanine in the cytosol. 3-aminopropanal:NAD+ oxidoreductase (EC 1.2.1.-, 1.2.1.19, 1.2.1.3), encoded by cdc:CD196_2070.
- beta-Alanine + Pantoate + ATP → PAN + PPi + AMP + 2 H+ in the cytosol. Pantoate:Beta-Alanine Ligase (Amp-Forming) (EC 6.3.2.1), encoded by cdf:CD630_15120.
- 2-Oxoglutarate + beta-Alanine ⇌ 3-Oxopropanoate + L-Glutamate in the cytosol. 3-Aminopropanoate:2-oxoglutarate aminotransferase (EC 2.6.1.19, 2.6.1.55), encoded by cdf:CD630_21580.
- Acrylyl-CoA + FADH2 → FAD + Propionyl-CoA in the cytosol. Propanoyl-Coa:(Acceptor) 2,3-Oxidoreductase (EC 1.3.99.3), encoded by psyt:DSAG12_01122.

Genes: cdf:CD630_15120, cdf:CD630_21580, cdc:CD196_2070, psyt:DSAG12_01122

Subsystem: beta-Alanine metabolism